Sphingomonas_phyllosphaerae_5_2_SEED_model (roschlec/phdproject): Galactose metabolism
Organism: Sphingomonas phyllosphaerae
10 reactions and 16 genes.
The model file names no subsystems; reactions are grouped by the subsystem or pathway that their identifiers have in BiGG, VMH, KEGG or MetaCyc, so a group may be only a fragment of its pathway.

- UDP-glucose <=> UDP-galactose in the cytosol_0. UDPglucose 4-epimerase (EC 5.1.3.2), encoded by fig|6666666.260994.peg.2836 or fig|6666666.260994.peg.240 or fig|6666666.260994.peg.2390 or fig|6666666.260994.peg.2888.
- UDP-galactose <=> UDP-D-galacto-1,4-furanose in the cytosol_0. UDP-D-galactopyranose furanomutase (EC 5.4.99.9), encoded by fig|6666666.260994.peg.1399.
- ATP + 2-Dehydro-3-deoxy-D-galactonate <=> ADP + H+ + 2-Dehydro-3-deoxy-D-galactonate 6-phosphate in the cytosol_0. ATP:2-dehydro-3-deoxy-galactonokinase (EC 2.7.1.178, 2.7.1.58), encoded by fig|6666666.260994.peg.513.
- 2-Dehydro-3-deoxy-D-galactonate 6-phosphate <=> Pyruvate + Glyceraldehyde3-phosphate in the cytosol_0. 2 dehydro 3 deoxy D galactonate 6 phosphate D glyceraldehyde 3 phosphate lyase pyruvate forming (EC 4.1.2.21, 4.1.2.55), encoded by fig|6666666.260994.peg.512 or (fig|6666666.260994.peg.3053 or fig|6666666.260994.peg.2809).
- NAD + Galactitol 1-phosphate <=> NADH + H+ + D-Tagatose 6-phosphate in the cytosol_0. Galactitol-1-phosphate:NAD oxidoreductase (EC 1.1.1.-, 1.1.1.251), encoded by fig|6666666.260994.peg.913 or fig|6666666.260994.peg.913.
- H2O + Stachyose => Galactose + Melitose in the cytosol_0. a-galactosidase (stachyose) (EC 3.2.1.22), encoded by fig|6666666.260994.peg.885 or fig|6666666.260994.peg.894.
- H2O + Melibiose <=> D-Glucose + Galactose in the cytosol_0. melibiose galactohydrolase (EC 3.2.1.22), encoded by fig|6666666.260994.peg.894 or fig|6666666.260994.peg.885.
- H2O + Melitose => Sucrose + Galactose in the cytosol_0. Raffinose galactohydrolase (EC 3.2.1.22), encoded by fig|6666666.260994.peg.894 or fig|6666666.260994.peg.885.
- H2O + Sucrose => D-Glucose + D-Fructose in the cytosol_0. sucrose glucohydrolase (EC 3.2.1.10, 3.2.1.20, 3.2.1.48), encoded by fig|6666666.260994.peg.1064 or fig|6666666.260994.peg.1988 or fig|6666666.260994.peg.2690 or fig|6666666.260994.peg.1089.
- H2O + Manninotriose => Galactose + Melibiose in the cytosol_0. rxn03838 (EC 3.2.1.22), encoded by fig|6666666.260994.peg.885 or fig|6666666.260994.peg.894.